Cardiolipin Biosynthesis CL(a-13:0/a-17:0/a-13:0/i-17:0) (SMP0044318, PW045222)

Organism: Homo sapiens
Category: Disease

Summary
Cardiolipin (CL) is an important component of the inner mitochondrial membrane where it constitutes about 20% of the total lipid composition. It is essential for the optimal function of numerous enzymes that are involved in mitochondrial energy metabolism. (Wikipedia) Cardiolipin biosynthesis occurs mainly in the mitochondria, but there also exists an alternative synthesis route for CDP-diacylglycerol that takes place in the endoplasmic reticulum. This second route may supplement this pathway. All membrane-localized enzymes are coloured dark green in the image. First, dihydroxyacetone phosphate (or glycerone phosphate) from glycolysis is used by the cytosolic enzyme glycerol-3-phosphate dehydrogenase [NAD(+)] to synthesize sn-glycerol 3-phosphate. Second, the mitochondrial outer membrane enzyme glycerol-3-phosphate acyltransferase esterifies an acyl-group to the sn-1 position of sn-glycerol 3-phosphate to form 1-acyl-sn-glycerol 3-phosphate (lysophosphatidic acid or LPA). Third, the enzyme 1-acyl-sn-glycerol-3-phosphate acyltransferase converts LPA into phosphatidic acid (PA or 1,2-diacyl-sn-glycerol 3-phosphate) by esterifying an acyl-group to the sn-2 position of the glycerol backbone. PA is then transferred to the inner mitochondrial membrane to continue cardiolipin synthesis. Fourth, magnesium-dependent phosphatidate cytidylyltransferase catalyzes the conversion of PA into CDP-diacylglycerol. Fifth, CDP-diacylglycerol--glycerol-3-phosphate 3-phosphatidyltransferase synthesizes phosphatidylglycerophosphate (PGP). Sixth, phosphatidylglycerophosphatase and protein-tyrosine phosphatase dephosphorylates PGP to form phosphatidylglycerol (PG). Last, cardiolipin synthase catalyzes the synthesis of cardiolipin by transferring a phosphatidyl group from a second CDP-diacylglycerol to PG. It requires a divalent metal cation cofactor. Newly synthesized cardiolipins undergo remodeling, a process carried out by the enzyme tafazzin. A mutated tafazzin gene disrupts this post-synthetic remodeling and causes Barth syndrome (BTHS), an X-linked human disease (PMID: 16973164). BTHS patients seem to lack acyl specificity and consequently, many potential cardiolipin species can exist (PMID: 16226238).

Proteins
Phosphatidate cytidylyltransferase 2 (CDS2, O95674); Cardiolipin synthase (CRLS1, Q9UJA2); CDP-diacylglycerol--glycerol-3-phosphate 3-phosphatidyltransferase, mitochondrial (PGS1, Q32NB8); Glycerol-3-phosphate acyltransferase 1, mitochondrial (GPAM, Q9HCL2); Glycerol-3-phosphate dehydrogenase [NAD(+)], cytoplasmic (GPD1, P21695); Phosphatidylglycerophosphatase and protein-tyrosine phosphatase 1 (PTPMT1, Q8WUK0); 1-acyl-sn-glycerol-3-phosphate acyltransferase epsilon (AGPAT5, Q9NUQ2)

Metabolites
Anteisoheptadecanoyl-CoA; Anteisotridecanoyl-CoA; CDP-DG(a-13:0/a-17:0); CDP-DG(a-13:0/i-17:0); CL(a-13:0/a-17:0/a-13:0/i-17:0); Coenzyme A; Cytidine monophosphate; Cytidine triphosphate; Dihydroxyacetone phosphate; Glycerol 3-phosphate; Hydrogen Ion; LPA(a-13:0/0:0); NAD; NADH; PA(a-13:0/a-17:0); PG(a-13:0/a-17:0); PGP(a-13:0/a-17:0); Phosphate; Pyrophosphate; Water

Reactions
1. NADH + Dihydroxyacetone phosphate + Hydrogen Ion => NAD + Glycerol 3-phosphate; catalyst: Glycerol-3-phosphate dehydrogenase [NAD(+)], cytoplasmic (GPD1)
2. Anteisotridecanoyl-CoA + Glycerol 3-phosphate => Coenzyme A + LPA(a-13:0/0:0); catalyst: Glycerol-3-phosphate acyltransferase 1, mitochondrial (GPAM)
3. Anteisoheptadecanoyl-CoA + LPA(a-13:0/0:0) => Coenzyme A + PA(a-13:0/a-17:0); catalyst: 1-acyl-sn-glycerol-3-phosphate acyltransferase epsilon (AGPAT5)
4. Cytidine triphosphate + PA(a-13:0/a-17:0) => CDP-DG(a-13:0/a-17:0) + Pyrophosphate; catalyst: Phosphatidate cytidylyltransferase 2 (CDS2); EC 2.7.7.41
5. CDP-DG(a-13:0/a-17:0) + Glycerol 3-phosphate => Cytidine monophosphate + PGP(a-13:0/a-17:0); catalyst: CDP-diacylglycerol--glycerol-3-phosphate 3-phosphatidyltransferase, mitochondrial (PGS1); EC 2.7.8.5
6. Water + PGP(a-13:0/a-17:0) => PG(a-13:0/a-17:0) + Phosphate; catalyst: Phosphatidylglycerophosphatase and protein-tyrosine phosphatase 1 (PTPMT1)
7. PG(a-13:0/a-17:0) + CDP-DG(a-13:0/i-17:0) => Cytidine monophosphate + CL(a-13:0/a-17:0/a-13:0/i-17:0); catalyst: Cardiolipin synthase (CRLS1)

Linked pathways
Glycolysis via Dihydroxyacetone phosphate

References
PMID 16678169, PMID 21173190, PMID 22409430, PMID 18238778, PMID 16460752, PMID 24549054, PMID 7772607, PMID 14702039, PMID 17974005